# Cardiolipin Biosynthesis CL(18:0/16:0/20:3(11Z,14Z,17Z)/16:1(9Z)) (SMP0212118)

Organism: Homo sapiens
Category: Metabolite Pathway / Metabolic

## Description
Cardiolipin (CL) is an important component of the inner mitochondrial membrane where it constitutes about 20% of the total lipid composition. It is essential for the optimal function of numerous enzymes that are involved in mitochondrial energy metabolism (Wikipedia). Cardiolipin biosynthesis occurs mainly in the mitochondria, but there also exists an alternative synthesis route for CDP-diacylglycerol that takes place in the endoplasmic reticulum. This second route may supplement this pathway. All membrane-localized enzymes are coloured dark green in the image. First, dihydroxyacetone phosphate (or glycerone phosphate) from glycolysis is used by the cytosolic enzyme glycerol-3-phosphate dehydrogenase [NAD(+)] to synthesize sn-glycerol 3-phosphate. Second, the mitochondrial outer membrane enzyme glycerol-3-phosphate acyltransferase esterifies an acyl-group to the sn-1 position of sn-glycerol 3-phosphate to form 1-acyl-sn-glycerol 3-phosphate (lysophosphatidic acid or LPA). Third, the enzyme 1-acyl-sn-glycerol-3-phosphate acyltransferase converts LPA into phosphatidic acid (PA or 1,2-diacyl-sn-glycerol 3-phosphate) by esterifying an acyl-group to the sn-2 position of the glycerol backbone. PA is then transferred to the inner mitochondrial membrane to continue cardiolipin synthesis. Fourth, magnesium-dependent phosphatidate cytidylyltransferase catalyzes the conversion of PA into CDP-diacylglycerol. Fifth, CDP-diacylglycerol--glycerol-3-phosphate 3-phosphatidyltransferase synthesizes phosphatidylglycerophosphate (PGP). Sixth, phosphatidylglycerophosphatase and protein-tyrosine phosphatase dephosphorylates PGP to form phosphatidylglycerol (PG). Last, cardiolipin synthase catalyzes the synthesis of cardiolipin by transferring a phosphatidyl group from a second CDP-diacylglycerol to PG. It requires a divalent metal cation cofactor.

## Proteins
Glycerol-3-phosphate dehydrogenase [NAD(+)], cytoplasmic (GPD1, P21695); 1-Acyl-sn-glycerol-3-phosphate acyltransferase epsilon (AGPAT5, Q9NUQ2); Phosphatidate cytidylyltransferase 2 (CDS2, O95674); CDP-diacylglycerol--glycerol-3-phosphate 3-phosphatidyltransferase, mitochondrial (PGS1, Q32NB8); Phosphatidylglycerophosphatase and protein-tyrosine phosphatase 1 (PTPMT1, Q8WUK0); Cardiolipin synthase (CRLS1, Q9UJA2); Glycerol-3-phosphate acyltransferase

## Genes in the diagram
GPAM

## Metabolites
CDP-DG(18:0/16:0); Coenzyme A; Cytidine monophosphate; Cytidine triphosphate; Dihydroxyacetone phosphate; Glycerol 3-phosphate; Heptadecanoyl-CoA; Hydrogen Ion; LysoPA(18:0/0:0); NAD; NADH; PA(18:0/16:0); PG(16:0/16:0); PGP(18:0/16:0); Phosphate; Pyrophosphate; Water

## Reactions among these elements
1. Cytidine triphosphate + PA(18:0/16:0) => Pyrophosphate + CDP-DG(18:0/16:0); enzyme: Phosphatidate cytidylyltransferase 2 (CDS2)
2. Dihydroxyacetone phosphate + NADH => Glycerol 3-phosphate + NAD; enzyme: Glycerol-3-phosphate dehydrogenase [NAD(+)], cytoplasmic (GPD1)
3. CDP-DG(18:0/16:0) + Glycerol 3-phosphate => PGP(18:0/16:0) + Cytidine monophosphate; enzyme: CDP-diacylglycerol--glycerol-3-phosphate 3-phosphatidyltransferase, mitochondrial (PGS1)

## References
PMID 16678169, PMID 21173190, PMID 22409430, PMID 18238778, PMID 16460752, PMID 24549054, PMID 7772607, PMID 14702039, PMID 17974005